Path2Models BMID000000142325: Phosphonate and phosphinate metabolism
Organism: Listeria monocytogenes serotype 4a (strain M7)
2 reactions and 2 genes.
The model assigns no subsystems; reactions are grouped by the KEGG pathway of their KEGG reaction, so a group may be only a fragment of its pathway. Arrows are two-way because the pipeline did not curate directions.

- H2O + hydrogen phosphonatoacetate(2-) <-> H(+) + acetate + phosphate in the intracellular. Phosphonoacetate phosphonohydrolase (EC 3.11.1.2), encoded by LMM7_0396.
- H(+) + CoA + N-acetyl demethylphosphinothricin <-> acetyl-CoA(4-) + demethyl-phosphinothricin in the intracellular. acetyl-CoA:demethylphosphinothricin N-acetyltransferase (EC 2.3.1.-), encoded by LMM7_1486.